One subsystem of model_project_jg_please_work (BioSystemsUM/biomeneco), a genome-scale metabolic model of an organism or community that the file does not name: 9 reactions and 14 genes.

1. Aminoimidazole ribotide + S-Adenosyl-L-methionine => 4-Amino-2-methyl-5-(phosphooxymethyl)pyrimidine + 5'-Deoxyadenosine + L-Methionine + Formate + CO, EC 4.1.99.17
   S-Adenosyl-L-methionine + Aminoimidazole ribotide → 5'-Deoxyadenosine + L-Methionine + CO + H+ + 4-Amino-2-methyl-5-(phosphooxymethyl)pyrimidine + Formate  (inlasmic)
   Genes: WP_010873884.1

2. Pyruvate + D-Glyceraldehyde 3-phosphate => 1-Deoxy-D-xylulose 5-phosphate + CO2, EC 2.2.1.7
   D-Glyceraldehyde 3-phosphate + Pyruvate + H+ → CO2 + 1-Deoxy-D-xylulose 5-phosphate  (inlasmic)
   Genes: WP_010871718.1

3. 1-Deoxy-D-xylulose 5-phosphate + Iminoglycine + Thiocarboxy-[sulfur-carrier protein] => 2-[(2R,5Z)-2-Carboxy-4-methylthiazol-5(2H)-ylidene]ethyl phosphate + Sulfur-carrier protein + 2 H2O, EC 2.8.1.10
   Iminoglycine + Thiocarboxy-[sulfur-carrier protein] + 1-Deoxy-D-xylulose 5-phosphate → Sulfur-carrier protein + 2-[(2R,5Z)-2-Carboxy-4-methylthiazol-5(2H)-ylidene]ethyl phosphate + 2 H2O + H+  (inlasmic)
   Genes: WP_269464884.1

4. [Enzyme]-cysteine + L-Cysteine => [Enzyme]-S-sulfanylcysteine + L-Alanine, EC 2.8.1.7
   [Enzyme]-cysteine + L-Cysteine → [Enzyme]-S-sulfanylcysteine + L-Alanine  (inlasmic)
   Genes: WP_010873773.1 or WP_011153559.1 or WP_010873337.1 or WP_010871306.1

5. 4-Amino-5-hydroxymethyl-2-methylpyrimidine diphosphate + 2-(2-Carboxy-4-methylthiazol-5-yl)ethyl phosphate => Thiamin monophosphate + Diphosphate + CO2, EC 2.5.1.3
   4-Amino-5-hydroxymethyl-2-methylpyrimidine diphosphate + 2-(2-Carboxy-4-methylthiazol-5-yl)ethyl phosphate + H+ → Thiamin monophosphate + Diphosphate + CO2  (inlasmic)
   Genes: WP_010871611.1

6. ATP + Thiamin monophosphate => ADP + Thiamin diphosphate, EC 2.7.4.16
   Thiamin monophosphate + ATP → ADP + Thiamin diphosphate  (inlasmic)
   Genes: WP_197525959.1

7. Thiamin diphosphate + ADP <=> Thiamin triphosphate + AMP, EC 2.7.4.3
   ADP + Thiamin diphosphate ⇌ AMP + Thiamin triphosphate  (inlasmic)
   Genes: WP_197525960.1 or WP_010871271.1

8. 4-Amino-5-hydroxymethyl-2-methylpyrimidine diphosphate + 4-Methyl-5-(2-phosphooxyethyl)thiazole <=> Diphosphate + Thiamin monophosphate, EC 2.5.1.3
   4-Amino-5-hydroxymethyl-2-methylpyrimidine diphosphate + 4-Methyl-5-(2-phosphooxyethyl)thiazole + H+ ⇌ Diphosphate + Thiamin monophosphate  (inlasmic)
   Genes: WP_010871611.1

9. Orthophosphate + Thiamine => H2O + Thiamin monophosphate, EC 3.1.3.100, 3.1.3.1, 3.1.3.2
   Orthophosphate + Thiamine → Thiamin monophosphate + H2O  (inlasmic)
   Genes: WP_010871667.1 or WP_020861916.1 or WP_010871584.1

Subsystem: Thiamine metabolism